GCA_900637515.1 (dienerlab/2026_strain_course): ammonia assimilation cycle III
Organism: an organism or community that the file does not name
5 reactions and 6 genes.

1. L-Glutamine amidohydrolase (rxn00189_c0), EC 3.5.1.38, 3.5.1.1
   H2O + L-Glutamine → NH3 + L-Glutamate  (cytosol)
   Genes: LR134375_1_125

2. L-Glutamate:NADP+ oxidoreductase (deaminating) (rxn00184_c0), EC 1.4.1.3, 1.4.1.4
   H2O + NADP + L-Glutamate ⇌ H+ + NH3 + NADPH + 2-Oxoglutarate  (cytosol)
   Genes: (LR134375_1_1725 and LR134375_1_1802) or LR134375_1_1601

3. L-Asparagine amidohydrolase (rxn00342_c0), EC 3.5.1.1
   H2O + L-Asparagine → NH3 + L-Aspartate  (cytosol)
   Genes: LR134375_1_125

4. L-Aspartate ammonia-lyase (rxn00347_c0), EC 4.3.1.1
   L-Aspartate → NH3 + Fumarate  (cytosol)
   Genes: LR134375_1_125 or LR134375_1_1553 or LR134375_1_1745

5. D-Glutamine amidohydrolase (rxn01153_c0), EC 3.5.1.38, 3.5.1.1
   H2O + D-Glutamine → NH3 + D-Glutamate  (cytosol)
   Genes: LR134375_1_125